Taurine and hypotaurine metabolism in Oligotropha carboxidovorans (strain OM4)
Subsystem of Path2Models BMID000000142538, a genome-scale metabolic model of Oligotropha carboxidovorans (strain OM4). It holds 6 reactions and 15 genes.
The model assigns no subsystems; reactions are grouped by the KEGG pathway of their KEGG reaction, so a group may be only a fragment of its pathway. Arrows are two-way because the pipeline did not curate directions.

reaction | equation | compartment | EC | gene rule | PMID
acetyl-CoA:phosphate acetyltransferase | CoA + acetyl phosphate(2-) <=> acetyl-CoA(4-) + phosphate | intracellular | 2.3.1.8 | OCA4_c13270 or OCA4_c30340 | -
acetyl-phosphate:sulfite S-acetyltransferase (acyl-phosphate hydrolysing, 2-oxoethyl-forming) | acetyl phosphate(2-) + HSO(3)(-) <=> sulfoacetaldehyde + phosphate | intracellular | 2.3.3.15 | OCA4_c13290 | -
(5-L-glutamyl)-peptide:taurine 5-glutamyltransferase | taurine + (5-L-Glutamyl)-peptide <=> a peptide + 5-Glutamyl-taurine | intracellular | 2.3.2.2 | OCA4_c01880 or OCA4_c07590 or OCA4_c11190 or OCA4_c22610 or OCA4_c32680 | -
ATP:acetate phosphotransferase | acetyl phosphate(2-) + ADP <=> acetate + ATP | intracellular | 2.7.2.1, 2.7.2.15 | OCA4_c30330 | -
L-glutamate:NAD+ oxidoreductase (deaminating) | H2O + NAD(+) + L-glutamate <=> H(+) + NADH(2-) + NH4(+) + 2-oxoglutarate | intracellular | 1.4.1.2, 1.4.1.3, 1.4.1.4 | OCA4_c10460 or OCA4_c09350 or OCA4_c29650 or OCA4_c29660 | -
L-Alanine:NAD+ oxidoreductase (deaminating) | H2O + L-alanine zwitterion + NAD(+) <=> H(+) + NADH(2-) + NH4(+) + pyruvate | intracellular | 1.4.1.1 | OCA4_c13760 or OCA4_c13780 | -